A KEGG organism pathway
Organism: Fusarium falciforme (Eukaryotes > Fungi > Ascomycetes > Sordariomycetes) (part 1 of 2)
Projected from a reference pathway through KEGG orthologs, so not all of it need apply to this organism.

Reaction sequence 1:
(1) Glycine => 5-Aminolevulinate. Succinyl-CoA + Glycine <=> 5-Aminolevulinate + CoA + CO2 (R00830, EC 2.3.1.37). Catalysed by 5-aminolevulinate synthase: NCS54_00586500.
(2) 5-Aminolevulinate => Porphobilinogen. 2 5-Aminolevulinate <=> Porphobilinogen + 2 H2O (R00036, EC 4.2.1.24). Catalysed by porphobilinogen synthase: NCS54_00695700.
(3) Porphobilinogen => Hydroxymethylbilane. 4 Porphobilinogen + H2O <=> Hydroxymethylbilane + 4 Ammonia (R00084, EC 2.5.1.61). Catalysed by hydroxymethylbilane synthase: NCS54_00786800, NCS54_01000600.
(4) Hydroxymethylbilane => Uroporphyrinogen III. Hydroxymethylbilane <=> Uroporphyrinogen III + H2O (R03165, EC 4.2.1.75). Catalysed by uroporphyrinogen-III synthase: NCS54_00513000.
(5) Uroporphyrinogen III => Coproporphyrinogen III. Uroporphyrinogen III <=> Coproporphyrinogen III + 4 CO2 (R03197, EC 4.1.1.37). Catalysed by uroporphyrinogen decarboxylase: NCS54_00048800.
(6) Coproporphyrinogen III => Protoporphyrinogen IX. Coproporphyrinogen III + Oxygen <=> Protoporphyrinogen IX + 2 CO2 + 2 H2O (R03220, EC 1.3.3.3). Catalysed by coproporphyrinogen III oxidase: NCS54_00670200.
(7) Protoporphyrinogen IX => Protoporphyrin. Protoporphyrinogen IX + 3 Oxygen <=> Protoporphyrin + 3 Hydrogen peroxide (R03222, EC 1.3.3.4). Catalysed by protoporphyrinogen/coproporphyrinogen III oxidase: NCS54_00057300.
(8) Protoporphyrin => Heme. Protoporphyrin + Fe2+ <=> Heme + 2 H+ (R00310, EC 4.98.1.1). Catalysed by protoporphyrin/coproporphyrin ferrochelatase: NCS54_01273700.

Reaction sequence 2:
(1) L-Tryptophan => L-Formylkynurenine. L-Tryptophan + Oxygen <=> L-Formylkynurenine (R00678, EC 1.13.11.52). Catalysed by indoleamine 2,3-dioxygenase: NCS54_00852400, NCS54_00996000, NCS54_01207800.
(2) L-Formylkynurenine => L-Kynurenine. L-Formylkynurenine + H2O <=> Formate + L-Kynurenine (R01959, EC 3.5.1.9). Catalysed by arylformamidase: NCS54_01394100; kynurenine formamidase: NCS54_01132700.
(3) L-Kynurenine => 3-Hydroxy-L-kynurenine. L-Kynurenine + Oxygen + NADPH + H+ <=> 3-Hydroxy-L-kynurenine + NADP+ + H2O (R01960, EC 1.14.13.9). Catalysed by kynurenine 3-monooxygenase: NCS54_00044100.
(4) 3-Hydroxy-L-kynurenine => 3-Hydroxyanthranilate. 3-Hydroxy-L-kynurenine + H2O <=> 3-Hydroxyanthranilate + L-Alanine (R02668, EC 3.7.1.3). Catalysed by kynureninase: NCS54_00833300, NCS54_01207900.
(5) 3-Hydroxyanthranilate => 2-Amino-3-carboxymuconate semialdehyde. 3-Hydroxyanthranilate + Oxygen <=> 2-Amino-3-carboxymuconate semialdehyde (R02665, EC 1.13.11.6). Catalysed by 3-hydroxyanthranilate 3,4-dioxygenase: NCS54_00549200.
(6) 2-Amino-3-carboxymuconate semialdehyde => Quinolinate. Quinolinate + H2O <=> 2-Amino-3-carboxymuconate semialdehyde (R04293). Non-enzymatic.
(7) Quinolinate => Nicotinate D-ribonucleotide. Nicotinate D-ribonucleotide + Diphosphate + CO2 <=> Quinolinate + 5-Phospho-alpha-D-ribose 1-diphosphate (R03348, EC 2.4.2.19). Catalysed by nicotinate-nucleotide pyrophosphorylase (carboxylating): NCS54_00283600.
(8) Nicotinate D-ribonucleotide => Deamino-NAD+. ATP + Nicotinate D-ribonucleotide <=> Diphosphate + Deamino-NAD+ (R03005, EC 2.7.7.1, 2.7.7.18). Catalysed by nicotinamide mononucleotide adenylyltransferase: NCS54_00292400, NCS54_01047200.
(9) Deamino-NAD+ => NAD+. ATP + Deamino-NAD+ + L-Glutamine + H2O <=> AMP + Diphosphate + NAD+ + L-Glutamate (R00257, EC 6.3.5.1). Catalysed by NAD+ synthase (glutamine-hydrolysing): NCS54_00369400.

Reaction sequence 3 (genes listed for only part of it):
(1) 4-Hydroxybenzoate + all-trans-Polyprenyl diphosphate => 4-Hydroxy-3-polyprenylbenzoate. all-trans-Polyprenyl diphosphate + 4-Hydroxybenzoate <=> 4-Hydroxy-3-polyprenylbenzoate + Diphosphate (R05000, EC 2.5.1.39). Catalysed by 4-hydroxybenzoate polyprenyltransferase: NCS54_00671000.
(2) 4-Hydroxy-3-polyprenylbenzoate => 3,4-Dihydroxy-5-polyprenylbenzoate. 4-Hydroxy-3-polyprenylbenzoate + 2 Reduced [2Fe-2S] ferredoxin + Oxygen + 2 H+ <=> 3,4-Dihydroxy-5-polyprenylbenzoate + 2 Oxidized [2Fe-2S] ferredoxin + H2O (R08770, EC 1.14.15.45). Catalysed by 4-hydroxy-3-polyprenylbenzoate 5-hydroxylase / 2-methoxy-6-polyprenylphenol 4-hydroxylase: NCS54_00113800.
(3) 3,4-Dihydroxy-5-polyprenylbenzoate => 3-Methoxy-4-hydroxy-5-polyprenylbenzoate. 3,4-Dihydroxy-5-polyprenylbenzoate + S-Adenosyl-L-methionine <=> 3-Methoxy-4-hydroxy-5-polyprenylbenzoate + S-Adenosyl-L-homocysteine (R08771, EC 2.1.1.114). Catalysed by polyprenyldihydroxybenzoate methyltransferase / 3-demethylubiquinol 3-O-methyltransferase: NCS54_00382800.
(4) 3-Methoxy-4-hydroxy-5-polyprenylbenzoate => 2-Polyprenyl-6-methoxyphenol. 3-Methoxy-4-hydroxy-5-polyprenylbenzoate <=> 2-Polyprenyl-6-methoxyphenol + CO2 (R08772, EC 4.1.1.130). Catalysed by 4-hydroxy-3-methoxy-5-polyprenylbenzoate decarboxylase: NCS54_00431600.
(5) 2-Polyprenyl-6-methoxyphenol => 2-Methoxy-6-all-trans-polyprenyl-1,4-benzoquinol. 2-Polyprenyl-6-methoxyphenol + 2 Reduced [2Fe-2S] ferredoxin + Oxygen + 2 H+ <=> 2-Methoxy-6-all-trans-polyprenyl-1,4-benzoquinol + 2 Oxidized [2Fe-2S] ferredoxin + H2O (R13426, EC 1.14.15.46). Catalysed by 4-hydroxy-3-polyprenylbenzoate 5-hydroxylase / 2-methoxy-6-polyprenylphenol 4-hydroxylase: NCS54_00113800.
(6) 2-Methoxy-6-all-trans-polyprenyl-1,4-benzoquinol => 5-Methoxy-2-methyl-3-(all-trans-polyprenyl)benzene-1,4-diol. S-Adenosyl-L-methionine + 2-Methoxy-6-all-trans-polyprenyl-1,4-benzoquinol <=> S-Adenosyl-L-homocysteine + 5-Methoxy-2-methyl-3-(all-trans-polyprenyl)benzene-1,4-diol (R09737, EC 2.1.1.201). Catalysed by 2-methoxy-6-polyprenyl-1,4-benzoquinol methylase: NCS54_00307000.
(7) 5-Methoxy-2-methyl-3-(all-trans-polyprenyl)benzene-1,4-diol => 2-Polyprenyl-3-methyl-6-methoxy-1,4-benzoquinone. Reaction R13456. No gene is listed for this step.
(8) 2-Polyprenyl-3-methyl-6-methoxy-1,4-benzoquinone => 2-Polyprenyl-3-methyl-5-hydroxy-6-methoxy-1,4-benzoquinone. 2-Polyprenyl-3-methyl-6-methoxy-1,4-benzoquinone + NADH + Oxygen <=> 2-Polyprenyl-3-methyl-5-hydroxy-6-methoxy-1,4-benzoquinone + NAD+ + H2O (R13408, EC 1.14.13.253). Catalysed by 3-demethoxyubiquinone 3-hydroxylase (NADH): NCS54_00689600.
(9) 2-Polyprenyl-3-methyl-5-hydroxy-6-methoxy-1,4-benzoquinone => Ubiquinone. 2-Polyprenyl-3-methyl-5-hydroxy-6-methoxy-1,4-benzoquinone + S-Adenosyl-L-methionine <=> Ubiquinone + S-Adenosyl-L-homocysteine (R08781, EC 2.1.1.64). Catalysed by polyprenyldihydroxybenzoate methyltransferase / 3-demethylubiquinol 3-O-methyltransferase: NCS54_00382800.

Reaction sequence 4 (genes listed for only part of it):
(1) Glycine + NAD+ => ADP-5-ethyl-4-methylthiazole-2-carboxylate. NAD+ + Glycine + [Protein]-L-cysteine <=> ADP-5-ethyl-4-methylthiazole-2-carboxylate + Nicotinamide + [Protein]-dehydroalanine + 3 H2O (R10685, EC 2.4.2.60). Catalysed by cysteine-dependent adenosine diphosphate thiazole synthase: NCS54_00810500.
(2) ADP-5-ethyl-4-methylthiazole-2-carboxylate => 2-(2-Carboxy-4-methylthiazol-5-yl)ethyl phosphate. Reaction R10711. No gene is listed for this step.
(3) New starting compound: Pyridoxal phosphate => 4-Amino-2-methyl-5-(phosphooxymethyl)pyrimidine. Pyridoxal phosphate + L-Histidine <=> 4-Amino-2-methyl-5-(phosphooxymethyl)pyrimidine (R10686). Catalysed by pyrimidine precursor biosynthesis enzyme: NCS54_00020100.
(4) 4-Amino-2-methyl-5-(phosphooxymethyl)pyrimidine => 4-Amino-5-hydroxymethyl-2-methylpyrimidine diphosphate. ATP + 4-Amino-2-methyl-5-(phosphooxymethyl)pyrimidine <=> ADP + 4-Amino-5-hydroxymethyl-2-methylpyrimidine diphosphate (R04509, EC 2.7.4.7). Catalysed by hydroxymethylpyrimidine/phosphomethylpyrimidine kinase / thiaminase: NCS54_00833000.
(5) 4-Amino-5-hydroxymethyl-2-methylpyrimidine diphosphate + 2-(2-Carboxy-4-methylthiazol-5-yl)ethyl phosphate => Thiamin monophosphate. 4-Amino-5-hydroxymethyl-2-methylpyrimidine diphosphate + 2-(2-Carboxy-4-methylthiazol-5-yl)ethyl phosphate <=> Thiamin monophosphate + Diphosphate + CO2 (R10712, EC 2.5.1.3). Catalysed by thiamine-phosphate diphosphorylase / hydroxyethylthiazole kinase: NCS54_00586700.
(6) Thiamin monophosphate => Thiamine. Thiamin monophosphate + H2O <=> Thiamine + Orthophosphate (R02135, EC 3.1.3.1). Catalysed by alkaline phosphatase: NCS54_00834900.
(7) Thiamine => Thiamin diphosphate. ATP + Thiamine <=> AMP + Thiamin diphosphate (R00619, EC 2.7.6.2). Catalysed by thiamine pyrophosphokinase: NCS54_00812100.

Reaction sequence 5:
(1) IMP => N6-(1,2-Dicarboxyethyl)-AMP. GTP + IMP + L-Aspartate <=> GDP + Orthophosphate + N6-(1,2-Dicarboxyethyl)-AMP (R01135, EC 6.3.4.4). Catalysed by adenylosuccinate synthase: NCS54_00668800, NCS54_01129800.
(2) N6-(1,2-Dicarboxyethyl)-AMP => AMP. N6-(1,2-Dicarboxyethyl)-AMP <=> Fumarate + AMP (R01083, EC 4.3.2.2). Catalysed by adenylosuccinate lyase: NCS54_00819000.
(3) AMP => ADP. ATP + AMP <=> 2 ADP (R00127, EC 2.7.4.3). Catalysed by adenylate kinase: NCS54_00670500; adenylate kinase: NCS54_01120600. Alternatively: Nucleoside triphosphate + AMP <=> NDP + ADP (R00333, EC 2.7.4.10). Catalysed by nucleoside-triphosphate--adenylate kinase: NCS54_01230400.
(4) ADP => ATP. ATP + NDP <=> ADP + Nucleoside triphosphate (R00331, EC 2.7.4.6). Catalysed by nucleoside-diphosphate kinase: NCS54_01168200.

Reaction sequence 6:
(1) UMP <=> UDP. ATP + UMP <=> ADP + UDP (R00158, EC 2.7.4.14). Catalysed by UMP-CMP kinase: NCS54_00556300, NCS54_00769500.
(2) UDP <=> UTP. ATP + UDP <=> ADP + UTP (R00156, EC 2.7.4.6). Catalysed by nucleoside-diphosphate kinase: NCS54_01168200.
(3) UTP => CTP. ATP + UTP + Ammonia <=> ADP + Orthophosphate + CTP (R00571, EC 6.3.4.2). Catalysed by CTP synthase: NCS54_01070300, NCS54_01131600. Alternatively: ATP + UTP + L-Glutamine + H2O <=> ADP + Orthophosphate + CTP + L-Glutamate (R00573, EC 6.3.4.2). Catalysed by CTP synthase: NCS54_01070300, NCS54_01131600.
(4) CTP <=> CDP. ATP + CDP <=> ADP + CTP (R00570, EC 2.7.4.6). Catalysed by nucleoside-diphosphate kinase: NCS54_01168200.

Reaction sequence 7:
(1) Pimeloyl-[acyl-carrier protein] => 8-Amino-7-oxononanoate. Pimeloyl-[acyl-carrier protein] + L-Alanine <=> 8-Amino-7-oxononanoate + Acyl-carrier protein + CO2 (R10124, EC 2.3.1.47). Catalysed by 8-amino-7-oxononanoate synthase: NCS54_00764900, NCS54_00994000.
(2) New starting compound: Pimeloyl-CoA => 8-Amino-7-oxononanoate. Pimeloyl-CoA + L-Alanine <=> 8-Amino-7-oxononanoate + CoA + CO2 (R03210, EC 2.3.1.47). Catalysed by 8-amino-7-oxononanoate synthase: NCS54_00764900, NCS54_00994000.
(3) 8-Amino-7-oxononanoate => 7,8-Diaminononanoate. S-Adenosyl-L-methionine + 8-Amino-7-oxononanoate <=> S-Adenosyl-4-methylthio-2-oxobutanoate + 7,8-Diaminononanoate (R03231, EC 2.6.1.62). Catalysed by bifunctional dethiobiotin synthetase / spermidine---8-amino-7-oxononanoate transaminase: NCS54_00993900.
(4) 7,8-Diaminononanoate => Dethiobiotin. ATP + 7,8-Diaminononanoate + CO2 <=> ADP + Orthophosphate + Dethiobiotin (R03182, EC 6.3.3.3). Catalysed by bifunctional dethiobiotin synthetase / spermidine---8-amino-7-oxononanoate transaminase: NCS54_00993900.
(5) Dethiobiotin => Biotin. Dethiobiotin + Sulfur donor + 2 S-Adenosyl-L-methionine + 2 e- + 2 H+ <=> Biotin + 2 L-Methionine + 2 5'-Deoxyadenosine (R01078, EC 2.8.1.6). Catalysed by biotin synthase: NCS54_00164100.

Reaction sequence 8:
(1) Tetrahydrofolate => 5,10-Methylenetetrahydrofolate. 5,10-Methylenetetrahydrofolate + Glycine + H2O <=> Tetrahydrofolate + L-Serine (R00945, EC 2.1.2.1). Catalysed by glycine hydroxymethyltransferase: NCS54_00373200, NCS54_00523200, NCS54_00675000.
(2) 5,10-Methylenetetrahydrofolate <=> 5,10-Methenyltetrahydrofolate. 5,10-Methylenetetrahydrofolate + NADP+ <=> 5,10-Methenyltetrahydrofolate + NADPH (R01220, EC 1.5.1.5). Catalysed by methylenetetrahydrofolate dehydrogenase (NADP+) / methenyltetrahydrofolate cyclohydrolase / formyltetrahydrofolate synthetase: NCS54_00680800.
(3) 5,10-Methenyltetrahydrofolate <=> 10-Formyltetrahydrofolate. 5,10-Methenyltetrahydrofolate + H2O <=> 10-Formyltetrahydrofolate + H+ (R01655, EC 3.5.4.9). Catalysed by methylenetetrahydrofolate dehydrogenase (NADP+) / methenyltetrahydrofolate cyclohydrolase / formyltetrahydrofolate synthetase: NCS54_00680800.
(4) 10-Formyltetrahydrofolate => Tetrahydrofolate. Tetrahydrofolate + Formate + ATP <=> ADP + Orthophosphate + 10-Formyltetrahydrofolate (R00943, EC 6.3.4.3). Catalysed by methylenetetrahydrofolate dehydrogenase (NADP+) / methenyltetrahydrofolate cyclohydrolase / formyltetrahydrofolate synthetase: NCS54_00680800.

Reaction sequence 9:
(1) Octanoyl-[acp] => [Glycine cleavage system H]-N6-octanoyl-L-lysine. Octanoyl-[acp] + Glycine cleavage system H <=> [Glycine cleavage system H]-N6-octanoyl-L-lysine + Acyl-carrier protein (R12428, EC 2.3.1.181). Catalysed by lipoyl(octanoyl) transferase 2: NCS54_00417000.
(2) [Glycine cleavage system H]-N6-octanoyl-L-lysine => Dihydrolipoylprotein. [Glycine cleavage system H]-N6-octanoyl-L-lysine + [Fe-S] cluster scaffold protein carrying a [4Fe-4S]2+ cluster + 2 S-Adenosyl-L-methionine + 2 Reduced [2Fe-2S] ferredoxin + 8 H+ <=> Dihydrolipoylprotein + [Fe-S] cluster scaffold protein + 2 Hydrogen sulfide + 4 Fe2+ + 2 L-Methionine + 2 5'-Deoxyadenosine + 2 Oxidized [2Fe-2S] ferredoxin (R12424, EC 2.8.1.8). Catalysed by lipoyl synthase: NCS54_00289700.

Reaction sequence 10 (genes listed for only part of it):
(1) L-Glutamate => L-Glutamyl-tRNA(Glu). tRNA(Glu) + L-Glutamate + ATP <=> L-Glutamyl-tRNA(Glu) + Diphosphate + AMP (R05578, EC 6.1.1.17). Catalysed by glutamyl-tRNA synthetase: NCS54_00832400, NCS54_01087300.
(2) L-Glutamyl-tRNA(Glu) => (S)-4-Amino-5-oxopentanoate. Reaction R04109. No gene is listed for this step.
(3) (S)-4-Amino-5-oxopentanoate => 5-Aminolevulinate. 5-Aminolevulinate <=> (S)-4-Amino-5-oxopentanoate (R02272, EC 5.4.3.8). Catalysed by glutamate-1-semialdehyde 2,1-aminomutase: NCS54_00066900, NCS54_00195600.
(4) 5-Aminolevulinate => Porphobilinogen. Reaction R00036 (NCS54_00695700), as in step 2 of reaction sequence 1.
(5) Porphobilinogen => Hydroxymethylbilane. Reaction R00084 (NCS54_00786800, NCS54_01000600), as in step 3 of reaction sequence 1.
(6) Hydroxymethylbilane => Uroporphyrinogen III. Reaction R03165 (NCS54_00513000), as in step 4 of reaction sequence 1.
(7) Uroporphyrinogen III => Coproporphyrinogen III. Reaction R03197 (NCS54_00048800), as in step 5 of reaction sequence 1.
(8) Coproporphyrinogen III => Protoporphyrinogen IX. Reaction R03220 (NCS54_00670200), as in step 6 of reaction sequence 1.
(9) Protoporphyrinogen IX => Protoporphyrin. Reaction R03222 (NCS54_00057300), as in step 7 of reaction sequence 1.
(10) Protoporphyrin => Heme. Reaction R00310 (NCS54_01273700), as in step 8 of reaction sequence 1.

Reaction sequence 11 (genes listed for only part of it):
(1) GTP => 2,5-Diamino-6-(5-phospho-D-ribosylamino)pyrimidin-4(3H)-one. GTP + 4 H2O <=> Formate + 2,5-Diamino-6-(5-phospho-D-ribosylamino)pyrimidin-4(3H)-one + 2 Orthophosphate (R00425, EC 3.5.4.25). Catalysed by GTP cyclohydrolase II: NCS54_01077300.
(2) 2,5-Diamino-6-(5-phospho-D-ribosylamino)pyrimidin-4(3H)-one => 2,5-Diamino-6-(5-phospho-D-ribitylamino)pyrimidin-4(3H)-one. 2,5-Diamino-6-(5-phospho-D-ribosylamino)pyrimidin-4(3H)-one + NADH + H+ <=> 2,5-Diamino-6-(5-phospho-D-ribitylamino)pyrimidin-4(3H)-one + NAD+ (R09375, EC 1.1.1.302). Catalysed by 2,5-diamino-6-(ribosylamino)-4(3H)-pyrimidinone 5'-phosphate reductase: NCS54_00248400. Alternatively: 2,5-Diamino-6-(5-phospho-D-ribosylamino)pyrimidin-4(3H)-one + NADPH + H+ <=> 2,5-Diamino-6-(5-phospho-D-ribitylamino)pyrimidin-4(3H)-one + NADP+ (R09376, EC 1.1.1.302). Catalysed by 2,5-diamino-6-(ribosylamino)-4(3H)-pyrimidinone 5'-phosphate reductase: NCS54_00248400.
(3) 2,5-Diamino-6-(5-phospho-D-ribitylamino)pyrimidin-4(3H)-one => 5-Amino-6-(5'-phospho-D-ribitylamino)uracil. Reaction R09377. No gene is listed for this step.
(4) 5-Amino-6-(5'-phospho-D-ribitylamino)uracil => 5-Amino-6-(1-D-ribitylamino)uracil. Reaction R07280. No gene is listed for this step.
(5) New starting compound: D-Ribulose 5-phosphate => L-3,4-Dihydroxybutan-2-one 4-phosphate. D-Ribulose 5-phosphate <=> L-3,4-Dihydroxybutan-2-one 4-phosphate + Formate (R07281, EC 4.1.99.12). Catalysed by 3,4-dihydroxy 2-butanone 4-phosphate synthase: NCS54_00382900.
(6) 5-Amino-6-(1-D-ribitylamino)uracil + L-3,4-Dihydroxybutan-2-one 4-phosphate => 6,7-Dimethyl-8-(D-ribityl)lumazine. 5-Amino-6-(1-D-ribitylamino)uracil + L-3,4-Dihydroxybutan-2-one 4-phosphate <=> 6,7-Dimethyl-8-(D-ribityl)lumazine + 2 H2O + Orthophosphate (R04457, EC 2.5.1.78). Catalysed by 6,7-dimethyl-8-ribityllumazine synthase: NCS54_00069300.
(7) 6,7-Dimethyl-8-(D-ribityl)lumazine => Riboflavin. 2 6,7-Dimethyl-8-(D-ribityl)lumazine <=> Riboflavin + 5-Amino-6-(1-D-ribitylamino)uracil (R00066, EC 2.5.1.9). Catalysed by riboflavin synthase: NCS54_00072200.
(8) Riboflavin => FMN. ATP + Riboflavin <=> ADP + FMN (R00549, EC 2.7.1.26). Catalysed by riboflavin kinase: NCS54_00391200.
(9) FMN => FAD. ATP + FMN <=> Diphosphate + FAD (R00161, EC 2.7.7.2). Catalysed by FAD synthetase: NCS54_01278900.

Reaction sequence 12:
(1) L-Glutamine => Carbamoyl phosphate. 2 ATP + L-Glutamine + HCO3- + H2O <=> 2 ADP + Orthophosphate + L-Glutamate + Carbamoyl phosphate (R00575, EC 6.3.5.5). Catalysed by carbamoyl-phosphate synthase large subunit: NCS54_00063900; carbamoyl-phosphate synthase small subunit: NCS54_00271200; carbamoyl-phosphate synthase / aspartate carbamoyltransferase: NCS54_00281200.
(2) Carbamoyl phosphate => N-Carbamoyl-L-aspartate. Carbamoyl phosphate + L-Aspartate <=> Orthophosphate + N-Carbamoyl-L-aspartate (R01397, EC 2.1.3.2). Catalysed by carbamoyl-phosphate synthase / aspartate carbamoyltransferase: NCS54_00281200.
(3) N-Carbamoyl-L-aspartate => (S)-Dihydroorotate. (S)-Dihydroorotate + H2O <=> N-Carbamoyl-L-aspartate (R01993, EC 3.5.2.3). Catalysed by dihydroorotase: NCS54_00273900.
(4) (S)-Dihydroorotate => Orotate. (S)-Dihydroorotate + Fumarate <=> Orotate + Succinate (R01867, EC 1.3.98.1). Catalysed by dihydroorotate dehydrogenase (fumarate): NCS54_01386600. Alternatively: (S)-Dihydroorotate + Quinone <=> Orotate + Hydroquinone (R01868, EC 1.3.5.2). Catalysed by dihydroorotate dehydrogenase: NCS54_00229200.
(5) Orotate + 5-Phospho-alpha-D-ribose 1-diphosphate => Orotidine 5'-phosphate. Orotidine 5'-phosphate + Diphosphate <=> Orotate + 5-Phospho-alpha-D-ribose 1-diphosphate (R01870, EC 2.4.2.10). Catalysed by orotate phosphoribosyltransferase: NCS54_00246000; uridine monophosphate synthetase: NCS54_00531100.
(6) Orotidine 5'-phosphate => UMP. Orotidine 5'-phosphate <=> UMP + CO2 (R00965, EC 4.1.1.23). Catalysed by uridine monophosphate synthetase: NCS54_00531100.

Reaction sequence 13 (genes listed for only part of it):
(1) L-Glutamyl-tRNA(Glu) => (S)-4-Amino-5-oxopentanoate. Reaction R04109. No gene is listed for this step.
(2) (S)-4-Amino-5-oxopentanoate => 5-Aminolevulinate. Reaction R02272 (NCS54_00066900, NCS54_00195600), as in step 3 of reaction sequence 10.
(3) 5-Aminolevulinate => Porphobilinogen. Reaction R00036 (NCS54_00695700), as in step 2 of reaction sequence 1.

Name of this pathway: Biosynthesis of cofactors - Fusarium falciforme
KEGG pathway ffc01240
Class: Pathway map
